Aminobenzoate degradation in Enorma massiliensis (metagenomic species pangenome msp_0562)
Subsystem of Gut microbiome atlas model msp_0562, a genome-scale metabolic model of Enorma massiliensis (metagenomic species pangenome msp_0562). It holds 3 reactions.
The model file names no subsystems; reactions are grouped by the subsystem or pathway that their identifiers have in BiGG, VMH, KEGG or MetaCyc, so a group may be only a fragment of its pathway.

- H2O + Benzoyl phosphate → Phosphate + 2 H+ + Benzoate in the cytosol. Benzoyl phosphate phosphohydrolase (EC 3.6.1.7), no gene assigned.
- H2O + 4-Nitrophenyl phosphate → Phosphate + H+ + PNP in the cytosol. 4-Nitrophenyl phosphate phosphohydrolase (EC 3.1.3.1, 3.1.3.2, 3.1.3.41), no gene assigned.
- NADPH + H+ + Chinone → NADP + Quinol in the cytosol. NADPH:p-benzoquinone oxidoreductase (EC 1.6.5.6, 1.6.5.2), no gene assigned.